Pathway: Pinene, camphor and geraniol degradation - Pseudomonas fluorescens A506
KEGG pathway pfc00907
Organism: Pseudomonas fluorescens A506 (Prokaryotes > Bacteria > other Gammaproteobacteria > Pseudomonas)
Genes are placed on KEGG's reference pathway by orthology. The organism may not use every step.
Class: Metabolism > Metabolism of terpenoids and polyketides

[Reactions]
- Geranoyl-CoA => 3-(4-Methylpent-3-en-1-yl)pent-2-enedioyl-CoA. ATP + Geranoyl-CoA + HCO3- <=> ADP + Orthophosphate + 3-(4-Methylpent-3-en-1-yl)pent-2-enedioyl-CoA (R03494, EC 6.4.1.5). Catalysed by geranyl-CoA carboxylase alpha subunit: atuF (PflA506_3701); geranyl-CoA carboxylase beta subunit: atuC (PflA506_3698).
- 3-(4-Methylpent-3-en-1-yl)pent-2-enedioyl-CoA => 3-Hydroxy-3-(4-methylpent-3-en-1-yl)glutaryl-CoA. 3-Hydroxy-3-(4-methylpent-3-en-1-yl)glutaryl-CoA <=> 3-(4-Methylpent-3-en-1-yl)pent-2-enedioyl-CoA + H2O (R03493, EC 4.2.1.57). Catalysed by isohexenylglutaconyl-CoA hydratase: atuE (PflA506_3700).
- 3-Hydroxy-3-(4-methylpent-3-en-1-yl)glutaryl-CoA => 7-Methyl-3-oxo-6-octenoyl-CoA. 3-Hydroxy-3-(4-methylpent-3-en-1-yl)glutaryl-CoA <=> 7-Methyl-3-oxo-6-octenoyl-CoA + Acetate (R08090, EC 4.1.3.4). Catalysed by hydroxymethylglutaryl-CoA lyase: liuE (PflA506_3258).
- 7-Methyl-3-oxo-6-octenoyl-CoA => 5-Methylhex-4-enoyl-CoA. 7-Methyl-3-oxo-6-octenoyl-CoA + CoA <=> 5-Methylhex-4-enoyl-CoA + Acetyl-CoA (R08091, EC 2.3.1.16). Catalysed by acetyl-CoA acyltransferase: fadA (PflA506_1568), PflA506_3628.
- (2E)-5-Methylhexa-2,4-dienoyl-CoA => 3-Hydroxy-5-methylhex-4-enoyl-CoA. (2E)-5-Methylhexa-2,4-dienoyl-CoA + H2O <=> 3-Hydroxy-5-methylhex-4-enoyl-CoA (R08093, EC 4.2.1.17). Catalysed by enoyl-CoA hydratase: fadB1x (PflA506_2695); 3-hydroxyacyl-CoA dehydrogenase / enoyl-CoA hydratase / 3-hydroxybutyryl-CoA epimerase: PflA506_3966; 3-hydroxyacyl-CoA dehydrogenase / enoyl-CoA hydratase / 3-hydroxybutyryl-CoA epimerase / enoyl-CoA isomerase: fadB (PflA506_1567).
- 3-Hydroxy-5-methylhex-4-enoyl-CoA => 5-Methyl-3-oxo-4-hexenoyl-CoA. 3-Hydroxy-5-methylhex-4-enoyl-CoA + NAD+ <=> 5-Methyl-3-oxo-4-hexenoyl-CoA + NADH + H+ (R08094, EC 1.1.1.35). Catalysed by 3-hydroxyacyl-CoA dehydrogenase / enoyl-CoA hydratase / 3-hydroxybutyryl-CoA epimerase: PflA506_3966; 3-hydroxyacyl-CoA dehydrogenase / enoyl-CoA hydratase / 3-hydroxybutyryl-CoA epimerase / enoyl-CoA isomerase: fadB.
- 5-Methyl-3-oxo-4-hexenoyl-CoA => 3-Methylcrotonyl-CoA. 5-Methyl-3-oxo-4-hexenoyl-CoA + CoA <=> 3-Methylcrotonyl-CoA + Acetyl-CoA (R08095, EC 2.3.1.16). Catalysed by acetyl-CoA acyltransferase: fadA, PflA506_3628.
- cis-2-Methyl-5-isopropylhexa-2,5-dienoyl-CoA => 3-Hydroxy-2,6-dimethyl-5-methylene-heptanoyl-CoA. cis-2-Methyl-5-isopropylhexa-2,5-dienoyl-CoA + H2O <=> 3-Hydroxy-2,6-dimethyl-5-methylene-heptanoyl-CoA (R06411, EC 4.2.1.17). Catalysed by enoyl-CoA hydratase: fadB1x; 3-hydroxyacyl-CoA dehydrogenase / enoyl-CoA hydratase / 3-hydroxybutyryl-CoA epimerase: PflA506_3966; 3-hydroxyacyl-CoA dehydrogenase / enoyl-CoA hydratase / 3-hydroxybutyryl-CoA epimerase / enoyl-CoA isomerase: fadB.
- trans-2-Methyl-5-isopropylhexa-2,5-dienoyl-CoA => 3-Hydroxy-2,6-dimethyl-5-methylene-heptanoyl-CoA. trans-2-Methyl-5-isopropylhexa-2,5-dienoyl-CoA + H2O <=> 3-Hydroxy-2,6-dimethyl-5-methylene-heptanoyl-CoA (R06412, EC 4.2.1.17). Catalysed by enoyl-CoA hydratase: fadB1x; 3-hydroxyacyl-CoA dehydrogenase / enoyl-CoA hydratase / 3-hydroxybutyryl-CoA epimerase: PflA506_3966; 3-hydroxyacyl-CoA dehydrogenase / enoyl-CoA hydratase / 3-hydroxybutyryl-CoA epimerase / enoyl-CoA isomerase: fadB.
- Links (R)-(+)-Citronellal and Citronellate. (R)-(+)-Citronellal + NAD+ + H2O <=> Citronellate + NADH + H+ (R08087, EC 1.2.1.-). Catalysed by citronellol/citronellal dehydrogenase: atuB (PflA506_3697).
- Citronellate => Citronellyl-CoA. Citronellate + CoA + ATP <=> Citronellyl-CoA + AMP + Diphosphate (R08088, EC 6.2.1.-). Catalysed by citronellyl-CoA synthetase: PflA506_3642.
- Citronellyl-CoA => Geranoyl-CoA. Citronellyl-CoA + Acceptor <=> Geranoyl-CoA + Reduced acceptor (R08089, EC 1.3.99.-). Catalysed by citronellyl-CoA dehydrogenase: atuD (PflA506_3699).
- Links (S)-(-)-Citronellal and Citronellate. (S)-(-)-Citronellal + NAD+ + H2O <=> Citronellate + NADH + H+ (R08096, EC 1.2.1.-). Catalysed by citronellol/citronellal dehydrogenase: atuB.
- Links beta-Citronellol and (R)-(+)-Citronellal. beta-Citronellol + NAD+ <=> (R)-(+)-Citronellal + NADH + H+ (R10125, EC 1.1.1.-). Catalysed by citronellol/citronellal dehydrogenase: atuB.
- Links (-)-Citronellol and (S)-(-)-Citronellal. (-)-Citronellol + NAD+ <=> (S)-(-)-Citronellal + NADH + H+ (R10126, EC 1.1.1.-). Catalysed by citronellol/citronellal dehydrogenase: atuB.
